Fatty acid elongation in Anaerobutyricum hallii DSM 3353
Subsystem of Eubacterium_hallii_DSM_3353_fna_assembly_RAST_fbamodel_SEED_model (hzauzqy/Exogenous-Nutrients), a genome-scale metabolic model of Anaerobutyricum hallii DSM 3353. It holds 6 reactions and 1 gene.
The model file names no subsystems; reactions are grouped by the subsystem or pathway that their identifiers have in BiGG, VMH, KEGG or MetaCyc, so a group may be only a fragment of its pathway.

1. butanoyl CoA acetyl CoA C butanoyltransferase, EC 2.3.1.16, 2.3.1.9
   Acetyl-CoA + Butyryl-CoA ⇌ CoA + 3-Oxohexanoyl-CoA  (cytosol_0)
   Genes: COBRAProtein22 [Eubacterium_hallii_DSM_3353.fna_assembly.RAST.CDS.3035] or COBRAProtein22 [Eubacterium_hallii_DSM_3353.fna_assembly.RAST.CDS.3035]

2. Hexanoyl-CoA:acetyl-CoA C-acyltransferase, EC 2.3.1.16
   Acetyl-CoA + Hexanoyl-CoA ⇌ CoA + 3-Oxooctanoyl-CoA  (cytosol_0)
   Genes: COBRAProtein22 [Eubacterium_hallii_DSM_3353.fna_assembly.RAST.CDS.3035]

3. Octanoyl-CoA:acetyl-CoA C-acyltransferase, EC 2.3.1.16
   Acetyl-CoA + Octanoyl-CoA ⇌ CoA + 3-Oxodecanoyl-CoA  (cytosol_0)
   Genes: COBRAProtein22 [Eubacterium_hallii_DSM_3353.fna_assembly.RAST.CDS.3035] or COBRAProtein22 [Eubacterium_hallii_DSM_3353.fna_assembly.RAST.CDS.3035]

4. myristoyl-CoA:acetylCoA C-myristoyltransferase, EC 2.3.1.155, 2.3.1.16
   Acetyl-CoA + Myristoyl-CoA ⇌ CoA + 3-Oxopalmitoyl-CoA  (cytosol_0)
   Genes: COBRAProtein22 [Eubacterium_hallii_DSM_3353.fna_assembly.RAST.CDS.3035]

5. Decanoyl-CoA:acetyl-CoA C-acyltransferase, EC 2.3.1.16
   Acetyl-CoA + Decanoyl-CoA ⇌ CoA + 3-Oxododecanoyl-CoA  (cytosol_0)
   Genes: COBRAProtein22 [Eubacterium_hallii_DSM_3353.fna_assembly.RAST.CDS.3035] or COBRAProtein22 [Eubacterium_hallii_DSM_3353.fna_assembly.RAST.CDS.3035]

6. Lauroyl-CoA:acetyl-CoA C-acyltransferase, EC 2.3.1.16
   Acetyl-CoA + Lauroyl-CoA ⇌ CoA + 3-Oxotetradecanoyl-CoA  (cytosol_0)
   Genes: COBRAProtein22 [Eubacterium_hallii_DSM_3353.fna_assembly.RAST.CDS.3035] or COBRAProtein22 [Eubacterium_hallii_DSM_3353.fna_assembly.RAST.CDS.3035]